Flavobacterium_johnsonia_johnsoniae_UW101_SEED_model (yw595/SEED): Menaquinone and Phylloquinone Biosynthesis
Organism: Flavobacterium johnsoniae UW101
4 reactions and 4 genes.

reaction | equation | compartment | EC | gene rule | PMID
2-succinyl-5-enolpyruvyl-6-hydroxy-3-cyclohexene-1-carboxylate | 2-Oxoglutarate + H+ + Isochorismate => CO2 + 2-Succinyl-5-enolpyruvyl-6-hydroxy-3-cyclohexene-1-carboxylate | cytosol | 2.2.1.9 | peg.2765 | -
rxn04673 | 1-4-Dihydroxy-2-naphthoate + Phytyl diphosphate => CO2 + PPi + H+ + Demethylphylloquinone | cytosol | 2.5.1.- | peg.2769 | -
rxn04674 | S-Adenosyl-L-methionine + Demethylphylloquinone => S-Adenosyl-homocysteine + H+ + Vitamin K1 | cytosol | 2.1.1.- | peg.1461 | -
O-Succinylbenzoate:CoA ligase (AMP-forming) | ATP + CoA + H+ + Succinylbenzoate => PPi + AMP + Succinylbenzoyl-CoA | cytosol | 6.2.1.26 | peg.4743 | -